Alcanivorax-pacificus (paromita98/RECONSTRUCTION-OF-GENOME-SCALE-METABOLIC-MODEL): (8E,10E)-dodeca-8,10-dienol biosynthesis
Organism: Isoalcanivorax pacificus
59 reactions and 6 genes.

1. Succinyl-CoA:acetyl-CoA C-acyltransferase (rxn00598_c0), EC 2.3.1.16
   CoA + 3-Oxoadipyl-CoA → Acetyl-CoA + Succinyl-CoA  (cytosol)

2. acetyl-CoA:propanoyl-CoA 2-C-acetyltransferase (rxn00676_c0), EC 2.3.1.16
   Acetyl-CoA + Propionyl-CoA ⇌ CoA + 2-Methylacetoacetyl-CoA  (cytosol)

3. butanoyl-CoA:acetyl-CoA C-butanoyltransferase (rxn00874_c0), EC 2.3.1.16
   Acetyl-CoA + Butyryl-CoA ⇌ CoA + 3-Oxohexanoyl-CoA  (cytosol)

4. (S)-Hydroxyhexanoyl-CoA:NAD+ oxidoreductase (rxn03249_c0), EC 1.1.1.35
   NAD + (S)-Hydroxyhexanoyl-CoA ⇌ H+ + NADH + 3-Oxohexanoyl-CoA  (cytosol)
   Genes: NZ_CP004387_1_2463094_2461097 or NZ_CP004387_1_2848754_2850901

5. Octanoyl-CoA:acetyl-CoA C-acyltransferase (rxn02680_c0), EC 2.3.1.16
   Acetyl-CoA + Octanoyl-CoA ⇌ CoA + 3-Oxodecanoyl-CoA  (cytosol)

6. (S)-Hydroxydecanoyl-CoA:NAD+ oxidoreductase (rxn03244_c0), EC 1.1.1.35
   NAD + (S)-Hydroxydecanoyl-CoA ⇌ H+ + NADH + 3-Oxodecanoyl-CoA  (cytosol)
   Genes: NZ_CP004387_1_2463094_2461097 or NZ_CP004387_1_2848754_2850901

7. myristoyl-CoA:acetylCoA C-myristoyltransferase (rxn02804_c0), EC 2.3.1.16
   Acetyl-CoA + Myristoyl-CoA ⇌ CoA + 3-Oxopalmitoyl-CoA  (cytosol)

8. (S)-3-Hydroxyhexadecanoyl-CoA:NAD+ oxidoreductase (rxn03239_c0), EC 1.1.1.35
   NAD + (S)-3-Hydroxyhexadecanoyl-CoA ⇌ H+ + NADH + 3-Oxopalmitoyl-CoA  (cytosol)
   Genes: NZ_CP004387_1_2463094_2461097 or NZ_CP004387_1_2848754_2850901

9. Decanoyl-CoA:acetyl-CoA C-acyltransferase (rxn03243_c0), EC 2.3.1.16
   Acetyl-CoA + Decanoyl-CoA ⇌ CoA + 3-Oxododecanoyl-CoA  (cytosol)

10. (S)-3-Hydroxydodecanoyl-CoA:NAD+ oxidoreductase (rxn03242_c0), EC 1.1.1.35
   NAD + (S)-3-Hydroxydodecanoyl-CoA ⇌ H+ + NADH + 3-Oxododecanoyl-CoA  (cytosol)
   Genes: NZ_CP004387_1_2463094_2461097 or NZ_CP004387_1_2848754_2850901

11. Hexanoyl-CoA:acetyl-CoA C-acyltransferase (rxn03248_c0), EC 2.3.1.16
   Acetyl-CoA + Hexanoyl-CoA ⇌ CoA + 3-Oxooctanoyl-CoA  (cytosol)

12. (S)-Hydroxyoctanoyl-CoA:NAD+ oxidoreductase (rxn03246_c0), EC 1.1.1.35
   NAD + (S)-Hydroxyoctanoyl-CoA ⇌ H+ + NADH + 3-Oxooctanoyl-CoA  (cytosol)
   Genes: NZ_CP004387_1_2463094_2461097 or NZ_CP004387_1_2848754_2850901

13. rxn03796 (rxn03796_c0), EC 2.3.1.16
   CoA + Benzoyl acetyl-CoA ⇌ H+ + Acetyl-CoA + Benzoyl-CoA  (cytosol)

14. Acyl-CoA:acetyl-CoA C-acyltransferase (rxn05831_c0), EC 2.3.1.16
   Acetyl-CoA + Acyl-CoA ⇌ CoA + 3-Oxoacyl-CoA  (cytosol)

15. (3S)-3-Hydroxyacyl-CoA:NAD+ oxidoreductase (rxn06037_c0), EC 1.1.1.35
   NAD + (S)-3-Hydroxyacyl-CoA ⇌ H+ + NADH + 3-Oxoacyl-CoA  (cytosol)
   Genes: NZ_CP004387_1_2463094_2461097 or NZ_CP004387_1_2848754_2850901

16. Lauroyl-CoA:acetyl-CoA C-acyltransferase (rxn06510_c0), EC 2.3.1.16
   Acetyl-CoA + Lauroyl-CoA ⇌ CoA + 3-Oxotetradecanoyl-CoA  (cytosol)

17. (S)-3-Hydroxytetradecanoyl-CoA:NAD+ oxidoreductase (rxn06777_c0), EC 1.1.1.35
   H+ + NADH + 3-Oxotetradecanoyl-CoA → NAD + (S)-3-Hydroxytetradecanoyl-CoA  (cytosol)
   Genes: NZ_CP004387_1_2463094_2461097 or NZ_CP004387_1_2848754_2850901

18. (S)-3-Hydroxytetradecanoyl-CoA hydro-lyase (rxn03241_c0), EC 4.2.1.17
   (S)-3-Hydroxytetradecanoyl-CoA ⇌ H2O + (2E)-Tetradecenoyl-CoA  (cytosol)
   Genes: NZ_CP004387_1_2463094_2461097 or NZ_CP004387_1_2848754_2850901

19. Tetradecanoyl-CoA:(acceptor) 2,3-oxidoreductase (rxn02803_c0), EC 1.3.8.8
   H+ + FAD + Myristoyl-CoA ⇌ FADH2 + (2E)-Tetradecenoyl-CoA  (cytosol)
   Genes: NZ_CP004387_1_1344399_1342630 or NZ_CP004387_1_3409325_3407625 or NZ_CP004387_1_3411226_3409439 or NZ_CP004387_1_4111880_4113604

20. rxn07681 (rxn07681_c0), EC 2.3.1.16
   Acetyl-CoA + OPC6-CoA ⇌ CoA + 3-Oxo-OPC8-CoA  (cytosol)

21. rxn07680 (rxn07680_c0), EC 1.1.1.35
   NAD + 3-Hydroxy-OPC8-CoA ⇌ H+ + NADH + 3-Oxo-OPC8-CoA  (cytosol)
   Genes: NZ_CP004387_1_2463094_2461097 or NZ_CP004387_1_2848754_2850901

22. rxn07685 (rxn07685_c0), EC 2.3.1.16
   Acetyl-CoA + OPC4-CoA ⇌ CoA + 3-Oxo-OPC6-CoA  (cytosol)

23. rxn07684 (rxn07684_c0), EC 1.1.1.35
   NAD + 3-Hydroxy-OPC6-CoA ⇌ H+ + NADH + 3-Oxo-OPC6-CoA  (cytosol)
   Genes: NZ_CP004387_1_2463094_2461097 or NZ_CP004387_1_2848754_2850901

24. rxn07689 (rxn07689_c0), EC 2.3.1.16
   Acetyl-CoA + (+)-7-Isojasmonic acid CoA ⇌ CoA + 3-Oxo-OPC4-CoA  (cytosol)

25. rxn07688 (rxn07688_c0), EC 1.1.1.35
   NAD + 3-Hydroxy-OPC4-CoA ⇌ H+ + NADH + 3-Oxo-OPC4-CoA  (cytosol)
   Genes: NZ_CP004387_1_2463094_2461097 or NZ_CP004387_1_2848754_2850901

26. rxn07727 (rxn07727_c0), EC 2.3.1.16
   Acetyl-CoA + (4Z,7Z,10Z,13Z,16Z,19Z)-Docosahexaenoyl-CoA ⇌ CoA + (6Z,9Z,12Z,15Z,18Z,21Z)-3-Oxotetracosahexa-6,9,12,15,18,21-enoyl-CoA  (cytosol)

27. rxn07726 (rxn07726_c0), EC 1.1.1.35, 1.1.1.211
   NAD + (6Z,9Z,12Z,15Z,18Z,21Z)-3-Hydroxytetracosahexa-6,9,12,15,18,21- enoyl-CoA ⇌ H+ + NADH + (6Z,9Z,12Z,15Z,18Z,21Z)-3-Oxotetracosahexa-6,9,12,15,18,21-enoyl-CoA  (cytosol)
   Genes: NZ_CP004387_1_2463094_2461097 or NZ_CP004387_1_2848754_2850901

28. rxn07743 (rxn07743_c0), EC 2.3.1.16
   Acetyl-CoA + (4Z,7Z,10Z,13Z,16Z)-Docosapentaenoyl-CoA ⇌ CoA + (6Z,9Z,12Z,15Z,18Z)-3-Oxotetracosapenta-6,9,12,15,18-enoyl-CoA  (cytosol)

29. rxn07742 (rxn07742_c0), EC 1.1.1.35, 1.1.1.211
   NAD + (6Z,9Z,12Z,15Z,18Z)-3-Hydroxytetracosapenta-6,9,12,15,18-enoyl-CoA ⇌ H+ + NADH + (6Z,9Z,12Z,15Z,18Z)-3-Oxotetracosapenta-6,9,12,15,18-enoyl-CoA  (cytosol)
   Genes: NZ_CP004387_1_2463094_2461097 or NZ_CP004387_1_2848754_2850901

30. 7-methyl-3-oxo-6-octenoyl-CoA:acetyl-CoA C-acyltransferase (rxn07880_c0), EC 2.3.1.16
   CoA + 7-Methyl-3-oxo-6-octenoyl-CoA ⇌ Acetyl-CoA + 5-Methylhex-4-enoyl-CoA  (cytosol)

31. 3-methylcrotonyl-CoA:acetyl-CoA C-acyltransferase (rxn07884_c0), EC 2.3.1.16
   CoA + 5-Methyl-3-oxo-4-hexenoyl-CoA ⇌ H+ + Acetyl-CoA + Dimethylacryloyl-CoA  (cytosol)

32. 3-Hydroxyisopentyl-CoA hydro-lyase (rxn02888_c0), EC 4.2.1.17
   3-Hydroxyisovaleryl-CoA ⇌ H2O + H+ + Dimethylacryloyl-CoA  (cytosol)
   Genes: NZ_CP004387_1_2463094_2461097 or NZ_CP004387_1_2848754_2850901

33. 3-Hydroxypropionyl-CoA hydro-lyase (rxn02181_c0), EC 4.2.1.17
   3-Hydroxypropanoyl-CoA ⇌ H2O + Acrylyl-CoA  (cytosol)
   Genes: NZ_CP004387_1_2463094_2461097 or NZ_CP004387_1_2848754_2850901

34. Octanoyl-CoA:oxygen 2-oxidoreductase (rxn02679_c0), EC 1.3.8.8
   H+ + FAD + Octanoyl-CoA ⇌ FADH2 + (2E)-Octenoyl-CoA  (cytosol)
   Genes: NZ_CP004387_1_1344399_1342630 or NZ_CP004387_1_3409325_3407625 or NZ_CP004387_1_3411226_3409439 or NZ_CP004387_1_4111880_4113604

35. (S)-Hydroxyoctanoyl-CoA hydro-lyase (rxn03247_c0), EC 4.2.1.17
   (S)-Hydroxyoctanoyl-CoA ⇌ H2O + (2E)-Octenoyl-CoA  (cytosol)
   Genes: NZ_CP004387_1_2463094_2461097 or NZ_CP004387_1_2848754_2850901

36. Lauroyl-CoA:(acceptor) 2,3-oxidoreductase (rxn02720_c0), EC 1.3.8.8
   H+ + FAD + Lauroyl-CoA ⇌ FADH2 + (2E)-Dodecenoyl-CoA  (cytosol)
   Genes: NZ_CP004387_1_1344399_1342630 or NZ_CP004387_1_3409325_3407625 or NZ_CP004387_1_3411226_3409439 or NZ_CP004387_1_4111880_4113604

37. (S)-3-Hydroxydodecanoyl-CoA hydro-lyase (rxn02911_c0), EC 4.2.1.17
   (S)-3-Hydroxydodecanoyl-CoA ⇌ H2O + (2E)-Dodecenoyl-CoA  (cytosol)
   Genes: NZ_CP004387_1_2463094_2461097 or NZ_CP004387_1_2848754_2850901

38. (2S,3S)-3-Hydroxy-2-methylbutanoyl-CoA hydro-liase (rxn02934_c0), EC 4.2.1.17
   2-methyl-3-hydroxy-butyryl-CoA ⇌ H2O + Tiglyl-CoA  (cytosol)
   Genes: NZ_CP004387_1_2463094_2461097 or NZ_CP004387_1_2848754_2850901

39. Enoyl-CoA-hydratase-1 (rxn13450_c0), EC 4.2.1.17
   H2O + H+ + Tiglyl-CoA ⇌ 3-Hydroxy-2-methyl-butyryl-CoA  (cytosol)
   Genes: NZ_CP004387_1_2463094_2461097 or NZ_CP004387_1_2848754_2850901

40. (S)-3-Hydroxyisobutyryl-CoA hydro-lyase (rxn02949_c0), EC 4.2.1.17
   H2O + Methacrylyl-CoA ⇌ (S)-3-Hydroxyisobutyryl-CoA  (cytosol)
   Genes: NZ_CP004387_1_2463094_2461097 or NZ_CP004387_1_2848754_2850901

41. (S)-3-Hydroxyhexadecanoyl-CoA hydro-lyase (rxn03240_c0), EC 4.2.1.17
   (S)-3-Hydroxyhexadecanoyl-CoA ⇌ H2O + (2E)-Hexadecenoyl-CoA  (cytosol)
   Genes: NZ_CP004387_1_2463094_2461097 or NZ_CP004387_1_2848754_2850901

42. (S)-Hydroxydecanoyl-CoA hydro-lyase (rxn03245_c0), EC 4.2.1.17
   (S)-Hydroxydecanoyl-CoA ⇌ H2O + (2E)-Decenoyl-CoA  (cytosol)
   Genes: NZ_CP004387_1_2463094_2461097 or NZ_CP004387_1_2848754_2850901

43. Decanoyl-CoA:(acceptor) 2,3-oxidoreductase (rxn03253_c0), EC 1.3.8.8
   H+ + FAD + Decanoyl-CoA ⇌ FADH2 + (2E)-Decenoyl-CoA  (cytosol)
   Genes: NZ_CP004387_1_1344399_1342630 or NZ_CP004387_1_3409325_3407625 or NZ_CP004387_1_3411226_3409439 or NZ_CP004387_1_4111880_4113604

44. (S)-Hydroxyhexanoyl-CoA hydro-lyase (rxn03250_c0), EC 4.2.1.17
   (S)-Hydroxyhexanoyl-CoA ⇌ H2O + (2E)-Hexenoyl-CoA  (cytosol)
   Genes: NZ_CP004387_1_2463094_2461097 or NZ_CP004387_1_2848754_2850901

45. Hexanoyl-CoA:(acceptor) 2,3-oxidoreductase (rxn03251_c0), EC 1.3.8.8
   H+ + FAD + Hexanoyl-CoA ⇌ FADH2 + (2E)-Hexenoyl-CoA  (cytosol)
   Genes: NZ_CP004387_1_1344399_1342630 or NZ_CP004387_1_3409325_3407625 or NZ_CP004387_1_3411226_3409439 or NZ_CP004387_1_4111880_4113604

46. acetyl-CoA C-acyltransferase, putative / 3-ketoacyl-CoA thiolase, putative (rxn03288_c0), EC 2.3.1.16
   CoA + 3alpha,7alpha-Dihydroxy-5beta-24-oxocholestanoyl-CoA → Propionyl-CoA + Chenodeoxyglycocholoyl-CoA  (cytosol)

47. cis-2-Methyl-5-isopropylhexa-2,5-dienoyl-CoA hydro-lyase (rxn04274_c0), EC 4.2.1.17
   H2O + cis-2-Methyl-5-isopropylhexa-2,5-dienoyl-CoA ⇌ 3-Hydroxy-2,6-dimethyl-5-methylene-heptanoyl-CoA  (cytosol)
   Genes: NZ_CP004387_1_2463094_2461097 or NZ_CP004387_1_2848754_2850901

48. trans-2-Methyl-5-isopropylhexa-2,5-dienoyl-CoA hydro-lyase (rxn04275_c0), EC 4.2.1.17
   H2O + trans-2-Methyl-5-isopropylhexa-2,5-dienoyl-CoA ⇌ 3-Hydroxy-2,6-dimethyl-5-methylene-heptanoyl-CoA  (cytosol)
   Genes: NZ_CP004387_1_2463094_2461097 or NZ_CP004387_1_2848754_2850901

49. (3S)-3-hydroxyacyl-CoA hydro-lyase (rxn04751_c0), EC 4.2.1.17
   H2O + 5-Carboxy-2-pentenoyl-CoA ⇌ H+ + (3S)-3-Hydroxyadipyl-CoA  (cytosol)
   Genes: NZ_CP004387_1_2463094_2461097 or NZ_CP004387_1_2848754_2850901

50. (3S)-3-Hydroxyacyl-CoA hydro-lyase (rxn06216_c0), EC 4.2.1.17
   (S)-3-Hydroxyacyl-CoA ⇌ H2O + trans-2-Enoyl-CoA  (cytosol)
   Genes: NZ_CP004387_1_2463094_2461097 or NZ_CP004387_1_2848754_2850901

51. (3R)-3-Hydroxyacyl-CoA hydro-lyase (rxn06347_c0), EC 4.2.1.17
   (R)-3-Hydroxyacyl-CoA ⇌ H2O + cis-2,3-Dehydroacyl-CoA  (cytosol)
   Genes: NZ_CP004387_1_2463094_2461097 or NZ_CP004387_1_2848754_2850901

52. rxn07679 (rxn07679_c0), EC 4.2.1.17
   3-Hydroxy-OPC8-CoA ⇌ H2O + trans-2-Enoyl-OPC8-CoA  (cytosol)
   Genes: NZ_CP004387_1_2463094_2461097 or NZ_CP004387_1_2848754_2850901

53. rxn07683 (rxn07683_c0), EC 4.2.1.17
   3-Hydroxy-OPC6-CoA ⇌ H2O + trans-2-Enoyl-OPC6-CoA  (cytosol)
   Genes: NZ_CP004387_1_2463094_2461097 or NZ_CP004387_1_2848754_2850901

54. rxn07687 (rxn07687_c0), EC 4.2.1.17
   3-Hydroxy-OPC4-CoA ⇌ H2O + trans-2-Enoyl-OPC4-CoA  (cytosol)
   Genes: NZ_CP004387_1_2463094_2461097 or NZ_CP004387_1_2848754_2850901

55. 3-hydroxy-5-methylhex-4-enoyl-CoA hydro-lyase (rxn07882_c0), EC 4.2.1.17
   H2O + (2E)-5-Methylhexa-2,4-dienoyl-CoA ⇌ 3-Hydroxy-5-methylhex-4-enoyl-CoA  (cytosol)
   Genes: NZ_CP004387_1_2463094_2461097 or NZ_CP004387_1_2848754_2850901

56. 3-hydroxyacyl-CoA dehydratase (3-hydroxyoctadecanoyl-CoA) (rxn08413_c0), EC 4.2.1.17
   (S)-3-Hydroxyoctadecanoyl-CoA ⇌ H2O + (2E)-Octadecenoyl-CoA  (cytosol)
   Genes: NZ_CP004387_1_2463094_2461097 or NZ_CP004387_1_2848754_2850901

57. 3-ketoacyl-CoA thiolase (rxn08767_c0), EC 2.3.1.16
   CoA + 3-Oxostearoyl-CoA → H+ + Acetyl-CoA + Palmitoyl-CoA  (cytosol)

58. Palmitoyl-CoA:oxygen 2-oxidoreductase (rxn00946_c0), EC 1.3.8.8
   H+ + FAD + Palmitoyl-CoA → FADH2 + (2E)-Hexadecenoyl-CoA  (cytosol)
   Genes: NZ_CP004387_1_1344399_1342630 or NZ_CP004387_1_3409325_3407625 or NZ_CP004387_1_3411226_3409439 or NZ_CP004387_1_4111880_4113604

59. Enoyl-CoA hydratase (rxn11152_c0), EC 4.2.1.17
   H2O + H+ + Methacrylyl-CoA ⇌ 3-Hydroxyisobutyryl-CoA  (cytosol)
   Genes: NZ_CP004387_1_2463094_2461097 or NZ_CP004387_1_2848754_2850901